Gut microbiome atlas model msp_0882c: Glycolysis / Gluconeogenesis
Organism: Candidatus Gastranaerophilus phascolarctosicola (metagenomic species pangenome msp_0882c)
16 reactions.
The model file names no subsystems; reactions are grouped by the subsystem or pathway that their identifiers have in BiGG, VMH, KEGG or MetaCyc, so a group may be only a fragment of its pathway.

- ATP + Oxaloacetate + H+ → ADP + CO2 + Phosphoenolpyruvate in the cytosol. ATP:oxaloacetate carboxy-lyase (transphosphorylating) (EC 4.1.1.49), no gene assigned.
- ADP + Phosphoenolpyruvate → ATP + Pyruvate in the cytosol. ATP:pyruvate O2-phosphotransferase (EC 2.7.1.40), no gene assigned.
- Pyruvate + TPP + H+ → CO2 + 2-Hydroxyethyl-ThPP in the cytosol. pyruvate:thiamin diphosphate acetaldehydetransferase (EC 1.2.4.1, 2.2.1.6, 4.1.1.1), no gene assigned.
- CoA + Pyruvate + 2 Oxidizedferredoxin → CO2 + Acetyl-CoA + 2 H+ + 2 Reducedferredoxin in the cytosol. pyruvate:ferredoxin 2-oxidoreductase (CoA-acetylating) (EC 1.2.7.1), no gene assigned.
- 2-Phospho-D-glycerate ⇌ H2O + Phosphoenolpyruvate in the cytosol. 2-Phospho-D-glycerate hydro-lyase (EC 4.2.1.11), no gene assigned.
- NAD + Ethanol ⇌ NADH + H+ + Acetaldehyde in the cytosol. Ethanol:NAD+ oxidoreductase (EC 1.1.1.1, 1.1.1.71), no gene assigned.
- H2O + NAD + Acetaldehyde → NADH + Acetate + 2 H+ in the cytosol. Acetaldehyde:NAD+ oxidoreductase (EC 1.2.1.3, 1.2.1.5), no gene assigned.
- Glucose-1-phosphate ⇌ D-glucose-6-phosphate in the cytosol. alpha-D-Glucose 1-phosphate 1,6-phosphomutase (EC 5.4.2.2, 5.4.2.5), no gene assigned.
- D-glucose-6-phosphate ⇌ beta-D-Glucose 6-phosphate in the cytosol. alpha-D-Glucose 6-phosphate ketol-isomerase (EC 5.1.3.15, 5.3.1.9), no gene assigned.
- beta-D-Glucose 6-phosphate ⇌ D-fructose-6-phosphate in the cytosol. beta-D-Glucose 6-phosphate ketol-isomerase (EC 5.3.1.9), no gene assigned.
- Glyceraldehyde3-phosphate ⇌ Glycerone-phosphate in the cytosol. D-Glyceraldehyde-3-phosphate ketol-isomerase (EC 5.3.1.1), no gene assigned.
- NAD + Phosphate + Glyceraldehyde3-phosphate ⇌ NADH + 1,3-Bisphospho-D-glycerate in the cytosol. D-Glyceraldehyde-3-phosphate:NAD+ oxidoreductase(phosphorylating) (EC 1.2.1.12, 1.2.1.13, 1.2.1.59), no gene assigned.
- ADP + 1,3-Bisphospho-D-glycerate → ATP + H+ + 3-Phosphoglycerate in the cytosol. ATP:3-phospho-D-glycerate 1-phosphotransferase (EC 2.7.2.3), no gene assigned.
- 2-Phospho-D-glycerate ⇌ 3-Phosphoglycerate in the cytosol. 2-Phospho-D-glycerate 2,3-phosphomutase (EC 5.4.2.1, 5.4.2.4), no gene assigned.
- D-Glucose ⇌ beta-D-Glucose in the cytosol. alpha-D-Glucose 1-epimerase (EC 5.1.3.3), no gene assigned.
- ATP + beta-D-Glucose → ADP + beta-D-Glucose 6-phosphate in the cytosol. ATP:D-glucose 6-phosphotransferase (EC 2.7.1.1, 2.7.1.2), no gene assigned.